Pathway: Metabolic pathways - Babylonia areolata (ivory shell) (part 6 of 7)
KEGG pathway barl01100
Organism: Babylonia areolata (ivory shell) (Eukaryotes > Animals > other Protostomes > Mollusks)
Projected from a reference pathway through KEGG orthologs, so not all of it need apply to this organism.
Only part of this genome's gene assignments is listed here.

## Further reactions
* Links Enzyme N6-(lipoyl)lysine + 4-Methyl-2-oxopentanoate and [Dihydrolipoyllysine-residue (2-methylpropanoyl)transferase] S-(3-methylbutanoyl)dihydrolipoyllysine. 4-Methyl-2-oxopentanoate + Enzyme N6-(lipoyl)lysine <=> [Dihydrolipoyllysine-residue (2-methylpropanoyl)transferase] S-(3-methylbutanoyl)dihydrolipoyllysine + CO2 (R01702, EC 1.2.4.4). Catalysed by 2-oxoisovalerate dehydrogenase E1 component subunit alpha: 143295958.
* 5alpha-Campestan-3-one <=> Campest-4-en-3-one. Campest-4-en-3-one + NADPH + H+ <=> 5alpha-Campestan-3-one + NADP+ (R07429, EC 1.3.1.22). Catalysed by steroid 5-alpha-reductase: 143295097.
* Ascorbate <=> Dehydroascorbate. Dehydroascorbate + 2 Glutathione <=> Glutathione disulfide + Ascorbate (R01108, EC 1.8.5.1). Catalysed by glutathione dehydrogenase/transferase: 143284993.
* L-Arginine <=> N(omega)-Hydroxyarginine. L-Arginine + Oxygen + NADPH + H+ <=> N(omega)-Hydroxyarginine + NADP+ + H2O (R00558, EC 1.14.13.39). Catalysed by nitric-oxide synthase, brain: 143275071.
* N(omega)-Hydroxyarginine <=> Nitric oxide. NADPH + 2 N(omega)-Hydroxyarginine + 2 Oxygen + H+ <=> NADP+ + 2 Nitric oxide + 2 L-Citrulline + 2 H2O (R00111, EC 1.14.13.39). Catalysed by nitric-oxide synthase, brain: 143275071.
* 4-Aminobutanoate <=> Homocarnosine. ATP + L-Histidine + 4-Aminobutanoate <=> ADP + Orthophosphate + Homocarnosine (R01991, EC 6.3.2.11). Catalysed by carnosine synthase: 143288713.
* 4-Aminobutanoate <=> Homocarnosine. Homocarnosine + H2O <=> 4-Aminobutanoate + L-Histidine (R01992, EC 3.4.13.18). Catalysed by cytosolic nonspecific dipeptidase: 143286804.
* L-Arginine <=> Octopine. Octopine + NAD+ + H2O <=> L-Arginine + Pyruvate + NADH + H+ (R00562, EC 1.5.1.11). Catalysed by D-octopine dehydrogenase: 143276945, 143276946, 143279971.
* D-Arginine <=> 5-Guanidino-2-oxopentanoate. D-Arginine + H2O + Oxygen <=> 5-Guanidino-2-oxopentanoate + Ammonia + Hydrogen peroxide (R02923, EC 1.4.3.3). Catalysed by D-amino-acid oxidase: 143279845.
* L-Citrulline <=> L-Arginine. 2 L-Arginine + 4 Oxygen + 3 NADPH + 3 H+ <=> 2 Nitric oxide + 2 L-Citrulline + 3 NADP+ + 4 H2O (R00557, EC 1.14.13.39). Catalysed by nitric-oxide synthase, brain: 143275071.
* D-Gluconic acid <=> 6-Phospho-D-gluconate. ATP + D-Gluconic acid <=> ADP + 6-Phospho-D-gluconate (R01737, EC 2.7.1.12). Catalysed by gluconokinase: 143297007.
* O-Phospho-L-serine <=> L-Cysteine. O-Phospho-L-serine + Hydrogen sulfide <=> L-Cysteine + Orthophosphate (R07274, EC 2.5.1.47). Catalysed by cysteine synthase: 143287287.
* Tryptamine <=> Indole-3-acetaldehyde. Tryptamine + H2O + Oxygen <=> Indole-3-acetaldehyde + Ammonia + Hydrogen peroxide (R02173, EC 1.4.3.22). Catalysed by diamine oxidase: 143282041, 143282254, 143282435, 143282532, 143284637, 143291616, 143297182.
* Pregnenolone <=> 3beta-Hydroxypregn-5-en-20-one sulfate. Pregnenolone + 3'-Phosphoadenylyl sulfate <=> 3beta-Hydroxypregn-5-en-20-one sulfate + Adenosine 3',5'-bisphosphate (R08978, EC 2.8.2.2). Catalysed by alcohol sulfotransferase: 143279554.
* Androstenedione <=> 5alpha-Androstane-3,17-dione. 5alpha-Androstane-3,17-dione + NADP+ <=> Androstenedione + NADPH + H+ (R10242, EC 1.3.1.22). Catalysed by 3-oxo-5-alpha-steroid 4-dehydrogenase 3 / polyprenol reductase: 143299018.
* Androsterone <=> Androsterone glucuronide. Androsterone + UDP-glucuronate <=> Androsterone glucuronide + UDP (R02478, EC 2.4.1.17). Catalysed by glucuronosyltransferase: 143282264, 143291667, 143292053, 143294204.
* Dehydroepiandrosterone <=> Dehydroepiandrosterone sulfate. 3'-Phosphoadenylyl sulfate + Dehydroepiandrosterone <=> Adenosine 3',5'-bisphosphate + Dehydroepiandrosterone sulfate (R03405, EC 2.8.2.2). Catalysed by alcohol sulfotransferase: 143279554.
* Estrone <=> Estradiol-17beta. Estradiol-17beta + NAD+ <=> Estrone + NADH + H+ (R02352, EC 1.1.1.62). Catalysed by 17beta-estradiol 17-dehydrogenase / very-long-chain 3-oxoacyl-CoA reductase: 143301329, 143301445; 17beta-estradiol 17-dehydrogenase / 3alpha(17beta)-hydroxysteroid dehydrogenase (NAD+): 143286853; 17beta-estradiol 17-dehydrogenase / 3alpha(17beta)-hydroxysteroid dehydrogenase (NAD+) / 3-oxoacyl-[acyl-carrier protein] reductase alpha subunit: 143289553; 17beta-estradiol 17-dehydrogenase / 3beta-hydroxysteroid 3-dehydrogenase: 143293610.
* Testosterone <=> Androstenediol. Testosterone + H+ + NADH <=> Androstenediol + NAD+ (R02499, EC 1.1.1.145, 5.3.3.1). Catalysed by 3beta-hydroxy-Delta5-steroid dehydrogenase / steroid Delta-isomerase: 143274929.
* Estriol <=> 16alpha-Hydroxyestrone. Estriol + NAD+ <=> 16alpha-Hydroxyestrone + NADH + H+ (R04681, EC 1.1.1.62). Catalysed by 17beta-estradiol 17-dehydrogenase / very-long-chain 3-oxoacyl-CoA reductase: 143301329, 143301445; 17beta-estradiol 17-dehydrogenase / 3alpha(17beta)-hydroxysteroid dehydrogenase (NAD+): 143286853; 17beta-estradiol 17-dehydrogenase / 3alpha(17beta)-hydroxysteroid dehydrogenase (NAD+) / 3-oxoacyl-[acyl-carrier protein] reductase alpha subunit: 143289553; 17beta-estradiol 17-dehydrogenase / 3beta-hydroxysteroid 3-dehydrogenase: 143293610.
* Estriol <=> 16alpha-Hydroxyestrone. Estriol + NADP+ <=> 16alpha-Hydroxyestrone + NADPH + H+ (R04682, EC 1.1.1.62). Catalysed by 17beta-estradiol 17-dehydrogenase / very-long-chain 3-oxoacyl-CoA reductase: 143301329, 143301445; 17beta-estradiol 17-dehydrogenase / 3alpha(17beta)-hydroxysteroid dehydrogenase (NAD+): 143286853; 17beta-estradiol 17-dehydrogenase / 3alpha(17beta)-hydroxysteroid dehydrogenase (NAD+) / 3-oxoacyl-[acyl-carrier protein] reductase alpha subunit: 143289553; 17beta-estradiol 17-dehydrogenase / 3beta-hydroxysteroid 3-dehydrogenase: 143293610.
* Estrone <=> Estradiol-17beta. Estradiol-17beta + NADP+ <=> Estrone + NADPH + H+ (R02353, EC 1.1.1.62). Catalysed by 17beta-estradiol 17-dehydrogenase / very-long-chain 3-oxoacyl-CoA reductase: 143301329, 143301445; 17beta-estradiol 17-dehydrogenase / 3alpha(17beta)-hydroxysteroid dehydrogenase (NAD+): 143286853; 17beta-estradiol 17-dehydrogenase / 3alpha(17beta)-hydroxysteroid dehydrogenase (NAD+) / 3-oxoacyl-[acyl-carrier protein] reductase alpha subunit: 143289553; 17beta-estradiol 17-dehydrogenase / 3beta-hydroxysteroid 3-dehydrogenase: 143293610.
* Thymidine <=> dTMP. ATP + Thymidine <=> ADP + dTMP (R01567, EC 2.7.1.21). Catalysed by thymidine kinase: 143281127.
* Thymidine <=> dTMP. dTMP + H2O <=> Thymidine + Orthophosphate (R01569, EC 3.1.3.5, 3.1.3.89). Catalysed by 5'-deoxynucleotidase: 143276959; 5'-nucleotidase: 143283421.
* Biotin <=> Biotinyl-5'-AMP. ATP + Biotin <=> Diphosphate + Biotinyl-5'-AMP (R01074, EC 6.3.4.10, 6.3.4.11, 6.3.4.15, 6.3.4.9). Catalysed by biotin---protein ligase: 143283340.
* Biotinyl-5'-AMP <=> Holo-[carboxylase]. Biotinyl-5'-AMP + Apo-[carboxylase] <=> AMP + Holo-[carboxylase] (R05145, EC 6.3.4.10, 6.3.4.11, 6.3.4.15, 6.3.4.9). Catalysed by biotin---protein ligase: 143283340.
* Urea <=> HCO3-. Urea + 2 H2O <=> HCO3- + 2 Ammonia (R13420, EC 3.5.1.5). Catalysed by urease: 143287558.
* HCO3- <=> CO2. HCO3- + H+ <=> CO2 + H2O (R10092, EC 4.2.1.1). Catalysed by carbonic anhydrase 2: 143300173; carbonic anhydrase 4: 143293441.
* Starch <=> Dextrin. Starch <=> Dextrin + Maltose (R02112, EC 3.2.1.1). Catalysed by alpha-amylase: 143275379, 143275385.
* Maltodextrin <=> Maltose. Maltodextrin + H2O <=> Maltose (R11262, EC 3.2.1.1). Catalysed by alpha-amylase: 143275379, 143275385.
* Maltose <=> D-Glucose. Maltose + H2O <=> 2 D-Glucose (R00028, EC 3.2.1.20). Catalysed by lysosomal alpha-glucosidase: 143287103.
* 6-Pyruvoyltetrahydropterin <=> 6-Lactoyl-5,6,7,8-tetrahydropterin. 6-Lactoyl-5,6,7,8-tetrahydropterin + NADP+ <=> 6-Pyruvoyltetrahydropterin + NADPH + H+ (R04285, EC 1.1.1.184). Catalysed by carbonyl reductase 1: 143277301.
* 7,8-Dihydrobiopterin <=> Sepiapterin. 7,8-Dihydrobiopterin + NADP+ <=> Sepiapterin + NADPH + H+ (R02975, EC 1.1.1.184). Catalysed by carbonyl reductase 1: 143277301.
* Tetrahydrobiopterin <=> 4a-Hydroxytetrahydrobiopterin. L-Phenylalanine + Tetrahydrobiopterin + Oxygen <=> L-Tyrosine + 4a-Hydroxytetrahydrobiopterin (R07211, EC 1.14.16.1). Catalysed by phenylalanine-4-hydroxylase: 143282747.
* Tetrahydrobiopterin <=> 4a-Hydroxytetrahydrobiopterin. L-Tyrosine + Tetrahydrobiopterin + Oxygen <=> 3,4-Dihydroxy-L-phenylalanine + 4a-Hydroxytetrahydrobiopterin (R07212, EC 1.14.16.2). Catalysed by tyrosine 3-monooxygenase: 143297883.
* Tetrahydrobiopterin <=> 4a-Hydroxytetrahydrobiopterin. L-Tryptophan + Tetrahydrobiopterin + Oxygen <=> 5-Hydroxy-L-tryptophan + 4a-Hydroxytetrahydrobiopterin (R07213, EC 1.14.16.4). Catalysed by tryptophan 5-monooxygenase: 143298048.
* Naringenin <=> Naringenin 7-O-beta-D-glucoside. Naringenin 7-O-beta-D-glucoside + H2O <=> Naringenin + beta-D-Glucose (R13081, EC 3.2.1.21). Catalysed by beta-glucosidase: 143289951.
* N-Acetylneuraminate <=> N-Acetyl-D-mannosamine. N-Acetylneuraminate <=> N-Acetyl-D-mannosamine + Pyruvate (R01811, EC 4.1.3.3). Catalysed by N-acetylneuraminate lyase: 143276976.
* Very-long-chain acyl-CoA <=> Very-long-chain trans-2,3-dehydroacyl-CoA. Very-long-chain acyl-CoA + NADP+ <=> Very-long-chain trans-2,3-dehydroacyl-CoA + NADPH + H+ (R10828, EC 1.3.1.93). Catalysed by very-long-chain enoyl-CoA reductase: 143280034.
* (S)-4-Hydroxymandelonitrile <=> Dhurrin. Dhurrin + H2O <=> (S)-4-Hydroxymandelonitrile + beta-D-Glucose (R10035, EC 3.2.1.21). Catalysed by beta-glucosidase: 143289951.
* Sphinganine 1-phosphate <=> Ethanolamine phosphate. Sphinganine 1-phosphate <=> Ethanolamine phosphate + Hexadecanal (R02464, EC 4.1.2.27). Catalysed by sphinganine-1-phosphate aldolase: 143288781.
* Sphinganine <=> Dihydroceramide. Dihydroceramide + H2O <=> Fatty acid + Sphinganine (R06518, EC 3.5.1.23). Catalysed by dihydroceramidase: 143288954; neutral ceramidase: 143287693.
* Phytosphingosine <=> Phytoceramide. Phytoceramide + H2O <=> Fatty acid + Phytosphingosine (R06528, EC 3.5.1.23). Catalysed by neutral ceramidase: 143287693.
* Sphingosine <=> Psychosine. UDP-alpha-D-galactose + Sphingosine <=> UDP + Psychosine (R01928, EC 2.4.1.47). Catalysed by ceramide galactosyltransferase: 143281223, 143299561.
* Sphingosine <=> Psychosine. Psychosine + H2O <=> D-Galactose + Sphingosine (R13179, EC 3.2.1.46). Catalysed by galactosylceramidase: 143293787.
* N-Acylsphingosine <=> Glucosylceramide. Glucosylceramide + H2O <=> D-Glucose + N-Acylsphingosine (R01498, EC 3.2.1.45). Catalysed by non-lysosomal glucosylceramidase: 143282066.
* N-Acylsphingosine <=> Sphingomyelin. Sphingomyelin + H2O <=> N-Acylsphingosine + Choline phosphate (R02541, EC 3.1.4.12). Catalysed by sphingomyelin phosphodiesterase 2: 143298094; sphingomyelin phosphodiesterase 3: 143300480; sphingomyelin phosphodiesterase 4: 143287864.
* N-Acylsphingosine <=> Galactosylceramide. Galactosylceramide + H2O <=> D-Galactose + N-Acylsphingosine (R03617, EC 3.2.1.46). Catalysed by galactosylceramidase: 143293787.
* S-(Hydroxymethyl)glutathione <=> S-Formylglutathione. S-(Hydroxymethyl)glutathione + NAD+ <=> S-Formylglutathione + NADH + H+ (R06983, EC 1.1.1.284). Catalysed by S-(hydroxymethyl)glutathione dehydrogenase / alcohol dehydrogenase: 143281648.
* S-Formylglutathione <=> Formate. S-Formylglutathione + H2O <=> Formate + Glutathione (R00527, EC 3.1.2.12). Catalysed by S-formylglutathione hydrolase: 143275377.
* (GlcNAc)2 (Man)5 (Asn)1 <=> (GlcNAc)3 (Man)5 (Asn)1. UDP-N-acetyl-D-glucosamine + G00012 <=> UDP + G00013 (R05983, EC 2.4.1.101). Catalysed by alpha-1,3-mannosyl-glycoprotein beta-1,2-N-acetylglucosaminyltransferase: 143276052.
* (GalNAc)2 (GlcA)1 (S)2 <=> DWA-2. G12336 + H2O <=> DWA-2 + N-Acetylgalactosamine 4-sulfate (R07825, EC 3.2.1.35). Catalysed by hyaluronoglucosaminidase: 143297642.
* Molybdoenzyme molybdenum cofactor <=> Thio-molybdenum cofactor. Molybdoenzyme molybdenum cofactor + L-Cysteine + Reduced acceptor + H+ <=> Thio-molybdenum cofactor + L-Alanine + H2O + Acceptor (R11583, EC 2.8.1.9). Catalysed by molybdenum cofactor sulfurtransferase: 143290543.
* gamma-L-Glutamyl-L-cysteine <=> 5-Oxoproline + L-Cysteine (R02743, EC 4.3.2.9). Catalysed by gamma-glutamylcyclotransferase: 143301197.
* 5-Oxoproline <=> L-Glutamate. ATP + 5-Oxoproline + 2 H2O <=> ADP + Orthophosphate + L-Glutamate (R00251, EC 3.5.2.9). Catalysed by 5-oxoprolinase (ATP-hydrolysing): 143300419.
* Propanoate <=> Propanoyl-CoA. ATP + Propanoate + CoA <=> AMP + Diphosphate + Propanoyl-CoA (R00925, EC 6.2.1.17). Catalysed by propionyl-CoA synthetase: 143301279.
* D-Tagatose 6-phosphate <=> D-Tagatose 1,6-bisphosphate. D-Tagatose 6-phosphate + ATP <=> D-Tagatose 1,6-bisphosphate + ADP (R03236, EC 2.7.1.11). Catalysed by 6-phosphofructokinase 1: 143277158.
* D-Tagatose 6-phosphate <=> D-Tagatose 1,6-bisphosphate. CTP + D-Tagatose 6-phosphate <=> CDP + D-Tagatose 1,6-bisphosphate (R03237, EC 2.7.1.11). Catalysed by 6-phosphofructokinase 1: 143277158.
* D-Tagatose 6-phosphate <=> D-Tagatose 1,6-bisphosphate. UTP + D-Tagatose 6-phosphate <=> UDP + D-Tagatose 1,6-bisphosphate (R03238, EC 2.7.1.11). Catalysed by 6-phosphofructokinase 1: 143277158.
* D-Tagatose 6-phosphate <=> D-Tagatose 1,6-bisphosphate. ITP + D-Tagatose 6-phosphate <=> IDP + D-Tagatose 1,6-bisphosphate (R03239, EC 2.7.1.11). Catalysed by 6-phosphofructokinase 1: 143277158.
* D-myo-Inositol 1,4,5-trisphosphate <=> 1D-myo-Inositol 1,4-bisphosphate. D-myo-Inositol 1,4,5-trisphosphate + H2O <=> 1D-myo-Inositol 1,4-bisphosphate + Orthophosphate (R03394, EC 3.1.3.56). Catalysed by inositol polyphosphate 5-phosphatase INPP5J/K: 143274959.
* 1D-myo-Inositol 1,4-bisphosphate <=> myo-Inositol 4-phosphate. 1D-myo-Inositol 1,4-bisphosphate + H2O <=> myo-Inositol 4-phosphate + Orthophosphate (R03393, EC 3.1.3.57). Catalysed by inositol polyphosphate 1-phosphatase: 143293678.
* myo-Inositol 4-phosphate <=> myo-Inositol. myo-Inositol 4-phosphate + H2O <=> myo-Inositol + Orthophosphate (R01186, EC 3.1.3.25). Catalysed by myo-inositol-1(or 4)-monophosphatase: 143285565.
* D-myo-Inositol 1,4,5-trisphosphate <=> 1D-myo-Inositol 1,3,4,5-tetrakisphosphate. 1D-myo-Inositol 1,3,4,5-tetrakisphosphate + H2O <=> D-myo-Inositol 1,4,5-trisphosphate + Orthophosphate (R03434, EC 3.1.3.62). Catalysed by multiple inositol-polyphosphate phosphatase / 2,3-bisphosphoglycerate 3-phosphatase: 143292890.
* D-myo-Inositol 1,4,5-trisphosphate <=> 1D-myo-Inositol 1,4,5,6-tetrakisphosphate. ATP + D-myo-Inositol 1,4,5-trisphosphate <=> ADP + 1D-myo-Inositol 1,4,5,6-tetrakisphosphate (R05800, EC 2.7.1.151). Catalysed by inositol-polyphosphate multikinase: 143288864.
* 1D-myo-Inositol 1,4,5,6-tetrakisphosphate <=> 1D-myo-Inositol 1,3,4,5,6-pentakisphosphate. ATP + 1D-myo-Inositol 1,4,5,6-tetrakisphosphate <=> ADP + 1D-myo-Inositol 1,3,4,5,6-pentakisphosphate (R05801, EC 2.7.1.151). Catalysed by inositol-polyphosphate multikinase: 143288864.
* Putrescine <=> 4-Aminobutyraldehyde. Putrescine + Oxygen + H2O <=> 4-Aminobutyraldehyde + Ammonia + Hydrogen peroxide (R01151, EC 1.4.3.22). Catalysed by diamine oxidase: 143282041, 143282254, 143282435, 143282532, 143284637, 143291616, 143297182.
* 4-Aminobutyraldehyde <=> 4-Aminobutanoate. 4-Aminobutyraldehyde + NADP+ + H2O <=> 4-Aminobutanoate + NADPH + H+ (R01986, EC 1.2.1.3). Catalysed by aldehyde dehydrogenase family 9 member A1: 143275282; aldehyde dehydrogenase family 7 member A1: 143281954.
* 4-Aminobutyraldehyde <=> 4-Aminobutanoate. 4-Aminobutyraldehyde + NAD+ + H2O <=> 4-Aminobutanoate + NADH + H+ (R02549, EC 1.2.1.3). Catalysed by aldehyde dehydrogenase family 9 member A1: 143275282; aldehyde dehydrogenase family 7 member A1: 143281954.
* Putrescine <=> N-Acetylputrescine. Acetyl-CoA + Putrescine <=> CoA + N-Acetylputrescine (R01154, EC 2.3.1.57). Catalysed by diamine N-acetyltransferase: 143275428, 143289846.
* Spermidine <=> Spermine. S-Adenosylmethioninamine + Spermidine <=> 5'-Methylthioadenosine + Spermine (R02869, EC 2.5.1.22). Catalysed by spermine synthase: 143277950.
* Spermidine <=> Putrescine. Spermidine + Oxygen + H2O <=> Putrescine + 3-Aminopropanal + Hydrogen peroxide (R09077, EC 1.5.3.17). Catalysed by polyamine oxidase: 143291255.
* 3,4-Dihydroxymandelaldehyde <=> 3,4-Dihydroxyphenylethyleneglycol. 3,4-Dihydroxyphenylethyleneglycol + NAD+ <=> 3,4-Dihydroxymandelaldehyde + NADH + H+ (R04880, EC 1.1.1.1). Catalysed by S-(hydroxymethyl)glutathione dehydrogenase / alcohol dehydrogenase: 143281648.
* 3'-Phosphoadenylyl sulfate <=> Adenylyl sulfate. 3'-Phosphoadenylyl sulfate + H2O <=> Adenylyl sulfate + Orthophosphate (R00508, EC 3.1.3.7). Catalysed by 3'(2'), 5'-bisphosphate nucleotidase: 143281717; Golgi-resident PAP phosphatase: 143280157, 143295311.
* UDP-alpha-D-galactose <=> Lactose. UDP-alpha-D-galactose + D-Glucose <=> UDP + Lactose (R00503, EC 2.4.1.22). Catalysed by beta-1,4-galactosyltransferase 2: 143282265.
* Lactose <=> alpha-D-Glucose + D-Galactose. Lactose + H2O <=> alpha-D-Glucose + D-Galactose (R01678, EC 3.2.1.108, 3.2.1.23). Catalysed by lactase-phlorizin hydrolase: 143274608; beta-galactosidase: 143276460.
* 1-Alkyl-2-acylglycerol <=> 1-Alkyl-2-acylglycerophosphoethanolamine. CDP-ethanolamine + 1-Alkyl-2-acylglycerol <=> CMP + 1-Alkyl-2-acylglycerophosphoethanolamine (R06364, EC 2.7.8.1). Catalysed by ethanolaminephosphotransferase: 143295381; choline/ethanolamine phosphotransferase: 143286805.
* sn-Glycerol 3-phosphate <=> Glycerol. ATP + Glycerol <=> ADP + sn-Glycerol 3-phosphate (R00847, EC 2.7.1.30). Catalysed by glycerol kinase: 143277689.
* Acylglycerone phosphate <=> O-Alkylglycerone phosphate. Acylglycerone phosphate + Long-chain alcohol <=> O-Alkylglycerone phosphate + Long-chain acid anion (R04311, EC 2.5.1.26). Catalysed by alkyldihydroxyacetonephosphate synthase: 143276626.
* 1-Alkyl-2-acetyl-sn-glycerol <=> 2-Acetyl-1-alkyl-sn-glycero-3-phosphocholine. CDP-choline + 1-Alkyl-2-acetyl-sn-glycerol <=> CMP + 2-Acetyl-1-alkyl-sn-glycero-3-phosphocholine (R04321, EC 2.7.8.2). Catalysed by choline/ethanolamine phosphotransferase: 143286805.
* 2-Acetyl-1-alkyl-sn-glycero-3-phosphocholine <=> 1-Organyl-2-lyso-sn-glycero-3-phosphocholine. Acetyl-CoA + 1-Organyl-2-lyso-sn-glycero-3-phosphocholine <=> CoA + 2-Acetyl-1-alkyl-sn-glycero-3-phosphocholine (R03437, EC 2.3.1.67). Catalysed by lysophosphatidylcholine acyltransferase / lyso-PAF acetyltransferase: 143285520.
* 1-Organyl-2-lyso-sn-glycero-3-phosphocholine <=> 1-Radyl-2-acyl-sn-glycero-3-phosphocholine. Acyl-CoA + 1-Organyl-2-lyso-sn-glycero-3-phosphocholine <=> CoA + 1-Radyl-2-acyl-sn-glycero-3-phosphocholine (R03438, EC 2.3.1.23). Catalysed by lysophosphatidylcholine acyltransferase / lyso-PAF acetyltransferase: 143285520.
* 1-Organyl-2-lyso-sn-glycero-3-phosphocholine <=> 1-Radyl-2-acyl-sn-glycero-3-phosphocholine. 1-Radyl-2-acyl-sn-glycero-3-phosphocholine + H2O <=> 1-Organyl-2-lyso-sn-glycero-3-phosphocholine + Carboxylate (R07387, EC 3.1.1.4). Catalysed by cytosolic phospholipase A2: 143275481; calcium-independent phospholipase A2: 143292694; HRAS-like suppressor 3: 143277005.
* 2-Acetyl-1-alkyl-sn-glycero-3-phosphocholine <=> 1-Organyl-2-lyso-sn-glycero-3-phosphocholine. 2-Acetyl-1-alkyl-sn-glycero-3-phosphocholine + H2O <=> 1-Organyl-2-lyso-sn-glycero-3-phosphocholine + Acetate (R04452, EC 3.1.1.47). Catalysed by platelet-activating factor acetylhydrolase IB subunit alpha: 143288068; platelet-activating factor acetylhydrolase IB subunit beta/gamma: 143277668.
* 1,2-Diacyl-sn-glycerol <=> Phosphatidate. ATP + 1,2-Diacyl-sn-glycerol <=> ADP + Phosphatidate (R02240, EC 2.7.1.107). Catalysed by diacylglycerol kinase (ATP): 143283556.
* N-Acetyl-D-glucosamine 6-phosphate <=> D-Glucosamine 6-phosphate. N-Acetyl-D-glucosamine 6-phosphate + H2O <=> D-Glucosamine 6-phosphate + Acetate (R02059, EC 3.5.1.25). Catalysed by N-acetylglucosamine-6-phosphate deacetylase: 143283735.
* cis-4-Hydroxy-D-proline <=> 1-Pyrroline-4-hydroxy-2-carboxylate. cis-4-Hydroxy-D-proline + Oxygen <=> 1-Pyrroline-4-hydroxy-2-carboxylate + Hydrogen peroxide (R04221, EC 1.4.3.3). Catalysed by D-amino-acid oxidase: 143279845.
* 1-Diphosinositol pentakisphosphate <=> 1D-myo-Inositol 1,5-bis(diphosphate) 2,3,4,6-tetrakisphosphate. ATP + 1-Diphosinositol pentakisphosphate <=> ADP + 1D-myo-Inositol 1,5-bis(diphosphate) 2,3,4,6-tetrakisphosphate (R10548, EC 2.7.4.21). Catalysed by inositol-hexakisphosphate 5-kinase: 143280556.
* Phytic acid <=> 5-PP-InsP5. ATP + Phytic acid <=> ADP + 5-PP-InsP5 (R09087, EC 2.7.4.21). Catalysed by inositol-hexakisphosphate 5-kinase: 143280556.
* 1-Acylglycerol <=> 1-Acyl-sn-glycerol 3-phosphate. ATP + 1-Acylglycerol <=> ADP + 1-Acyl-sn-glycerol 3-phosphate (R02757, EC 2.7.1.94). Catalysed by acylglycerol kinase: 143283846.
* GM2 <=> GM1. GM1 + H2O <=> GM2 + D-Galactose (R06010, EC 3.2.1.23). Catalysed by beta-galactosidase: 143276460.
* Phosphatidylethanolamine <=> Phosphatidate. Phosphatidylethanolamine + H2O <=> Ethanolamine + Phosphatidate (R02051, EC 3.1.4.4). Catalysed by phospholipase D3/4: 143280774.
* Phosphatidylethanolamine <=> Phosphatidylserine. Phosphatidylethanolamine + L-Serine <=> Phosphatidylserine + Ethanolamine (R07376, EC 2.7.8.29). Catalysed by phosphatidylserine synthase 2: 143286857.
* CDP-diacylglycerol <=> Phosphatidylglycerophosphate. CDP-diacylglycerol + sn-Glycerol 3-phosphate <=> CMP + Phosphatidylglycerophosphate (R01801, EC 2.7.8.5). Catalysed by CDP-diacylglycerol---glycerol-3-phosphate 3-phosphatidyltransferase: 143294055.
* CDP-diacylglycerol + Phosphatidylglycerol <=> Cardiolipin. Phosphatidylglycerol + CDP-diacylglycerol <=> Cardiolipin + CMP (R02030, EC 2.7.8.41). Catalysed by cardiolipin synthase (CMP-forming): 143281564.
* D-Glucose 6-phosphate <=> D-Glucose. ATP + D-Glucose <=> ADP + D-Glucose 6-phosphate (R00299, EC 2.7.1.1). Catalysed by hexokinase: 143282901.
* D-Glucose 6-phosphate <=> D-Fructose 6-phosphate (R00771, EC 5.3.1.9). Catalysed by glucose-6-phosphate isomerase: 143285492.
* D-Glucose 6-phosphate <=> 1D-myo-Inositol 3-phosphate (R07324, EC 5.5.1.4). Catalysed by myo-inositol-1-phosphate synthase: 143301516.
* D-Ornithine <=> 5-Amino-2-oxopentanoic acid. D-Ornithine + H2O + Oxygen <=> 5-Amino-2-oxopentanoic acid + Ammonia + Hydrogen peroxide (R02457, EC 1.4.3.3). Catalysed by D-amino-acid oxidase: 143279845.
* Lactosylceramide <=> Glucosylceramide. Lactosylceramide + H2O <=> Glucosylceramide + D-Galactose (R03355, EC 3.2.1.23). Catalysed by beta-galactosidase: 143276460.
* Lactosylceramide <=> Lactosylceramide sulfate. 3'-Phosphoadenylyl sulfate + Lactosylceramide <=> Adenosine 3',5'-bisphosphate + Lactosylceramide sulfate (R12960, EC 2.8.2.11). Catalysed by galactosylceramide sulfotransferase: 143278064.
* Glutathione <=> Cys-Gly. Glutathione + H2O <=> Cys-Gly + L-Glutamate (R00494, EC 3.4.19.13). Catalysed by gamma-glutamyltranspeptidase / glutathione hydrolase: 143289794.
* Cys-Gly <=> Glycine + L-Cysteine. Cys-Gly + H2O <=> L-Cysteine + Glycine (R00899, EC 3.4.11.1, 3.4.11.2). Catalysed by leucyl aminopeptidase: 143276892; aminopeptidase N: 143277785.
* Glutathione <=> (5-L-Glutamyl)-L-amino acid. Glutathione + L-Amino acid <=> Cys-Gly + (5-L-Glutamyl)-L-amino acid (R01262, EC 2.3.2.2). Catalysed by gamma-glutamyltranspeptidase / glutathione hydrolase: 143289794.
* (5-L-Glutamyl)-L-amino acid <=> 5-Oxoproline. (5-L-Glutamyl)-L-amino acid <=> 5-Oxoproline + L-Amino acid (R03749, EC 4.3.2.9). Catalysed by gamma-glutamylcyclotransferase: 143301197.
* Glutathione <=> R-S-Glutathione. RX + Glutathione <=> Halide + R-S-Glutathione (R03522, EC 2.5.1.18). Catalysed by glutathione S-transferase kappa 1: 143301886; glutathione dehydrogenase/transferase: 143284993; glutathione S-transferase P: 143282900; glutathione transferase: 143279369.
* R-S-Glutathione <=> R-S-Cysteinylglycine. R-S-Glutathione + H2O <=> R-S-Cysteinylglycine + L-Glutamate (R03916, EC 2.3.2.2). Catalysed by gamma-glutamyltranspeptidase / glutathione hydrolase: 143289794.
* R-S-Cysteinylglycine <=> S-Substituted L-cysteine. R-S-Cysteinylglycine + H2O <=> S-Substituted L-cysteine + Glycine (R04951, EC 3.4.11.1, 3.4.11.2). Catalysed by leucyl aminopeptidase: 143276892; aminopeptidase N: 143277785.
* Glutathione disulfide <=> Glutathione. 2 Glutathione + NADP+ <=> Glutathione disulfide + NADPH + H+ (R00115, EC 1.8.1.7). Catalysed by glutathione reductase (NADPH): 143289004.
* Glutathione <=> 5-Oxoproline + Cys-Gly. Glutathione <=> Cys-Gly + 5-Oxoproline (R11861, EC 4.3.2.7). Catalysed by glutathione-specific gamma-glutamylcyclotransferase: 143281583.
* Glutathione disulfide <=> Glutathione. Hydrogen peroxide + 2 Glutathione <=> Glutathione disulfide + 2 H2O (R00274, EC 1.11.1.9). Catalysed by glutathione peroxidase: 143280012.
* Glutathione disulfide <=> Glutathione. Insulin + 2 Glutathione <=> Reduced insulin + Glutathione disulfide (R02824, EC 1.8.4.2). Catalysed by protein-disulfide reductase (glutathione): 143295524.
* Glutathione disulfide <=> Glutathione. Protein dithiol + Glutathione disulfide <=> Protein disulfide + 2 Glutathione (R03915, EC 1.8.4.2). Catalysed by protein-disulfide reductase (glutathione): 143295524.
* Glutathione disulfide <=> Glutathione. 2 Glutathione + ROOH <=> Glutathione disulfide + H2O + ROH (R12578, EC 1.11.1.27). Catalysed by peroxiredoxin 6: 143290012.
* Lc4Cer <=> IV2Fuc-Lc4Cer. GDP-L-fucose + Lc4Cer <=> GDP + IV2Fuc-Lc4Cer (R06156, EC 2.4.1.69). Catalysed by galactoside 2-L-fucosyltransferase 1/2: 143276286, 143276316, 143277618, 143290711.
* (Gal)3 (Glc)1 (GlcNAc)1 (Cer)1 <=> Type IB glycolipid. GDP-L-fucose + G00038 <=> GDP + Type IB glycolipid (R06170, EC 2.4.1.69). Catalysed by galactoside 2-L-fucosyltransferase 1/2: 143276286, 143276316, 143277618, 143290711.
* nLc5Cer <=> nLc6Cer. UDP-D-galactose + nLc5Cer <=> UDP + nLc6Cer (R06033, EC 2.4.1.-). Catalysed by beta-1,4-galactosyltransferase 3: 143284094.
* nLc6Cer <=> (Gal)3 (Glc)1 (GlcNAc)3 (Cer)1. UDP-N-acetyl-D-glucosamine + nLc6Cer <=> UDP + G00077 (R06189, EC 2.4.1.150). Catalysed by N-acetyllactosaminide beta-1,6-N-acetylglucosaminyltransferase: 143282974.
* IV3Gala-nLc4-Cer <=> Type II B antigen. GDP-L-fucose + IV3Gala-nLc4-Cer <=> GDP + Type II B antigen (R06027, EC 2.4.1.-). Catalysed by galactoside 2-L-fucosyltransferase 1/2: 143276286, 143276316, 143277618, 143290711.
* Paragloboside <=> IV2Fuc-nLc4Cer. GDP-L-fucose + Paragloboside <=> GDP + IV2Fuc-nLc4Cer (R06024, EC 2.4.1.69). Catalysed by galactoside 2-L-fucosyltransferase 1/2: 143276286, 143276316, 143277618, 143290711.
* Dolichyl diphosphate <=> Dolichyl phosphate. Dolichyl diphosphate + H2O <=> Dolichyl phosphate + Orthophosphate (R01004, EC 3.6.1.43). Catalysed by dolichyldiphosphatase: 143289798.
* Peptide <=> L-Proline. Peptide + H2O <=> L-Proline + Peptide (R00135, EC 3.4.11.5). Catalysed by proline iminopeptidase: 143279393.
* 4-Hydroxy-2-oxoglutarate <=> Glyoxylate. 4-Hydroxy-2-oxoglutarate <=> Pyruvate + Glyoxylate (R00470, EC 4.1.3.16). Catalysed by 4-hydroxy-2-oxoglutarate aldolase: 143276025.
* L-Asparagine <=> L-Aspartate. L-Asparagine + H2O <=> L-Aspartate + Ammonia (R00485, EC 3.5.1.1). Catalysed by L-asparaginase / beta-aspartyl-peptidase: 143281775.
* IDP <=> IMP. IDP + H2O <=> IMP + Orthophosphate (R00961, EC 3.6.1.6, 3.6.1.64). Catalysed by ectonucleoside triphosphate diphosphohydrolase 5/6: 143281192; soluble calcium-activated nucleotidase 1: 143281785; U8 snoRNA-decapping enzyme: 143299521.
* ITP <=> IMP. ITP + H2O <=> IMP + Diphosphate (R00720, EC 3.6.1.66). Catalysed by XTP/dITP diphosphohydrolase: 143280024.
* Ethanol <=> Acetaldehyde. Ethanol + NADP+ <=> Acetaldehyde + NADPH + H+ (R00746, EC 1.1.1.2). Catalysed by alcohol dehydrogenase (NADP+): 143293921.
* Ethanol <=> Acetaldehyde. Ethanol + NAD+ <=> Acetaldehyde + NADH + H+ (R00754, EC 1.1.1.1). Catalysed by S-(hydroxymethyl)glutathione dehydrogenase / alcohol dehydrogenase: 143281648.
* beta-Alanyl-L-arginine <=> beta-Alanine. ATP + L-Arginine + beta-Alanine <=> ADP + Orthophosphate + beta-Alanyl-L-arginine (R00912, EC 6.3.2.11). Catalysed by carnosine synthase: 143288713.
* P1,P4-Bis(5'-uridyl) tetraphosphate <=> UTP. P1,P4-Bis(5'-uridyl) tetraphosphate + H2O <=> UTP + UMP (R00969, EC 3.6.1.17). Catalysed by bis(5'-nucleosidyl)-tetraphosphatase: 143287499.
* Dolichyl phosphate D-mannose <=> GDP-mannose + Dolichyl phosphate. GDP-mannose + Dolichyl phosphate <=> GDP + Dolichyl phosphate D-mannose (R01009, EC 2.4.1.83). Catalysed by dolichol phosphate-mannose biosynthesis regulatory protein: 143289566; dolichol-phosphate mannosyltransferase subunit 3: 143285057.
* D-Ribose <=> D-Ribose 5-phosphate. ATP + D-Ribose <=> ADP + D-Ribose 5-phosphate (R01051, EC 2.7.1.15). Catalysed by ribokinase: 143281184.
* ADP-ribose <=> D-Ribose 5-phosphate. ADP-ribose + H2O <=> AMP + D-Ribose 5-phosphate (R01054, EC 3.6.1.13, 3.6.1.53). Catalysed by manganese-dependent ADP-ribose/CDP-alcohol diphosphatase: 143292447; ADP-ribose diphosphatase / 8-oxo-dGDP phosphatase / ADP-D-ribose pyrophosphorylase: 143284460.
* Histamine <=> L-Histidine. L-Histidine <=> Histamine + CO2 (R01167, EC 4.1.1.22). Catalysed by histidine decarboxylase: 143277787.
* P1,P4-Bis(5'-guanosyl) tetraphosphate <=> GTP. P1,P4-Bis(5'-guanosyl) tetraphosphate + H2O <=> GTP + GMP (R01232, EC 3.6.1.17). Catalysed by bis(5'-nucleosidyl)-tetraphosphatase: 143287499.
* 2-Oxosuccinamate <=> Oxaloacetate. 2-Oxosuccinamate + H2O <=> Oxaloacetate + Ammonia (R00348, EC 3.5.1.3). Catalysed by omega-amidase: 143291590.
* Acyl-[acyl-carrier protein] <=> trans-2,3-Dehydroacyl-[acyl-carrier protein]. Acyl-[acyl-carrier protein] + NADP+ <=> trans-2,3-Dehydroacyl-[acyl-carrier protein] + NADPH + H+ (R01404, EC 1.3.1.-). Catalysed by mitochondrial enoyl-[acyl-carrier protein] reductase / trans-2-enoyl-CoA reductase: 143283152.
* D-Arabinono-1,4-lactone <=> Dehydro-D-arabinono-1,4-lactone. D-Arabinono-1,4-lactone + Oxygen <=> Dehydro-D-arabinono-1,4-lactone + Hydrogen peroxide (R02715, EC 1.1.3.37). Catalysed by D-arabinono-1,4-lactone oxidase: 143288572.
* D-Xylose <=> D-Xylulose (R01432, EC 5.3.1.5). Catalysed by xylose isomerase: 143280439.
* Cob(I)alamin <=> Cobamide coenzyme. ATP + Cob(I)alamin <=> Triphosphate + Cobamide coenzyme (R01492, EC 2.5.1.17). Catalysed by cob(I)alamin adenosyltransferase: 143302261.
* Deoxycytidine <=> dCMP. dCMP + H2O <=> Deoxycytidine + Orthophosphate (R01664, EC 3.1.3.5, 3.1.3.89). Catalysed by 5'-deoxynucleotidase: 143276959; 5'-nucleotidase: 143283421.
* Sedoheptulose <=> Sedoheptulose 7-phosphate. ATP + Sedoheptulose <=> ADP + Sedoheptulose 7-phosphate (R01844, EC 2.7.1.14). Catalysed by sedoheptulokinase: 143288485.
* D-Glucosamine <=> D-Glucosamine 6-phosphate. ATP + D-Glucosamine <=> ADP + D-Glucosamine 6-phosphate (R01961, EC 2.7.1.1). Catalysed by hexokinase: 143282901.
* Histamine <=> Imidazole-4-acetaldehyde. Histamine + Oxygen + H2O <=> Imidazole-4-acetaldehyde + Ammonia + Hydrogen peroxide (R02150, EC 1.4.3.22). Catalysed by diamine oxidase: 143282041, 143282254, 143282435, 143282532, 143284637, 143291616, 143297182.
* Imidazole-4-acetaldehyde <=> Imidazole-4-acetate. Imidazole-4-acetaldehyde + NAD+ + H2O <=> Imidazole-4-acetate + NADH + H+ (R04065, EC 1.2.1.3). Catalysed by aldehyde dehydrogenase family 9 member A1: 143275282; aldehyde dehydrogenase family 7 member A1: 143281954.
* N-Methylhistamine <=> Methylimidazole acetaldehyde. N-Methylhistamine + H2O + Oxygen <=> Methylimidazole acetaldehyde + Ammonia + Hydrogen peroxide (R04674, EC 1.4.3.22). Catalysed by diamine oxidase: 143282041, 143282254, 143282435, 143282532, 143284637, 143291616, 143297182.
* 5alpha-Pregnane-3,20-dione <=> Progesterone. 5alpha-Pregnane-3,20-dione + NADP+ <=> Progesterone + NADPH + H+ (R02208, EC 1.3.1.22). Catalysed by 3-oxo-5-alpha-steroid 4-dehydrogenase 3 / polyprenol reductase: 143299018.
* Prostaglandin H2 <=> Prostaglandin G2. Prostaglandin H2 + Acceptor + H2O <=> Prostaglandin G2 + Reduced acceptor (R00073, EC 1.14.99.1). Catalysed by prostaglandin-endoperoxide synthase 2: 143275912.
* Prostaglandin G2 <=> Arachidonate. Arachidonate + 2 Oxygen <=> Prostaglandin G2 (R01590, EC 1.14.99.1). Catalysed by prostaglandin-endoperoxide synthase 2: 143275912.
* Arachidonate <=> Phosphatidylcholine. Phosphatidylcholine + H2O <=> 1-Acyl-sn-glycero-3-phosphocholine + Arachidonate (R01317, EC 3.1.1.4). Catalysed by cytosolic phospholipase A2: 143275481; calcium-independent phospholipase A2: 143292694; HRAS-like suppressor 3: 143277005.
* Nicotinamide-beta-riboside <=> Nicotinamide D-ribonucleotide. Nicotinamide D-ribonucleotide + H2O <=> Nicotinamide-beta-riboside + Orthophosphate (R02323, EC 3.1.3.5). Catalysed by 5'-nucleotidase: 143283421.
* Nicotinamide D-ribonucleotide <=> NAD+. NAD+ + H2O <=> AMP + Nicotinamide D-ribonucleotide (R00103, EC 3.6.1.22). Catalysed by NAD+ diphosphatase: 143296914.
